AGORA2 Campylobacter coli 67 8: Urea cycle
Organism: Campylobacter coli 67 8
8 reactions and 7 genes.

1. N-acetylglutamate synthase, EC 2.3.1.1
   Acetyl-CoA + L-glutamate => N-acetyl-L-glutamate(2-) + CoA + H+  (cytosol)
   MetaNetX MNXR30582

2. Acetylornithine deacetylase, reversible, EC 3.5.1.14, 3.5.1.16
   N(2)-acetyl-L-ornithine + H2O <=> Acetate + Ornithine  (cytosol)
   Genes: WP_002823570.1
   MetaNetX MNXR30607

3. Glycine Amidinotransferase, Cytosolic, EC 2.1.4.1
   L-arginine + Glycine <=> guanidinoacetic acid + Ornithine  (cytosol)
   Genes: WP_002812383.1 or CCO7_RS01195
   MetaNetX MNXR100312

4. ornithine carbamoyltransferase, EC 2.1.3.3
   Carbamoyl phosphate + Ornithine <=> L-citrulline + H+ + phosphate  (cytosol)
   MetaNetX MNXR51003

5. Ornithine Decarboxylase, EC 4.1.1.17
   H+ + Ornithine => CO2 + Putrescine  (cytosol)
   Genes: CCO7_RS05930 or lysA
   Rhea 22967; KEGG R00670; MetaNetX MNXR102209

6. Spermidine Synthase, EC 2.5.1.16
   S-Adenosylmethioninamine + Putrescine => 5-Methylthioadenosine + H+ + Spermidine  (cytosol)
   KEGG R01920; MetaNetX MNXR95860

7. N-acetyl-g-glutamyl-phosphate reductase, EC 1.2.1.38
   2-acetamido-5-oxopentanoate + NADP+ + phosphate <=> N-acetyl-L-gamma-glutamyl phosphate(3-) + H+ + NADPH  (cytosol)
   Genes: CCO7_RS03260 or WP_002823791.1
   MetaNetX MNXR571

8. L-Glutamate 5-Semialdehyde Dehydratase (Spontaneous)
   L-Glutamate 5-semialdehyde => 1-Pyrroline-5-carboxylate + H2O + H+  (cytosol)
   Rhea 28237; KEGG R03314; MetaNetX MNXR99897